# Biosynthesis of amino acids - Streptococcus pyogenes MGAS5005 (serotype M1)
KEGG pathway spz01230
Organism: Streptococcus pyogenes MGAS5005 (serotype M1) (Prokaryotes > Bacteria > Bacilli > Streptococcus)
Genes are placed on KEGG's reference pathway by orthology. The organism may not use every step.
Class: Pathway map

This map presents a modular architecture of the biosynthesis pathways of twenty amino acids, which may be viewed as consisting of the core part and its extensions. The core part is the KEGG module for conversion of three-carbon compounds from glyceraldehyde-3P to pyruvate, together with the pathways around serine and glycine. This KEGG module is the most conserved one in the KEGG MODULE database and is found in almost all the completely sequenced genomes. The extensions are the pathways containing the reaction modules RM001, RM033, RM032, and RM002 for biosynthesis of branched-chain amino acids (left) and basic amino acids (bottom), and the pathways for biosynthesis of histidine and aromatic amino acids (top right). It is interesting to note that the so-called essential amino acids that cannot be synthesized in human and other organisms generally appear in these extensions. Furthermore, the bottom extension of basic amino acids appears to be most divergent containing multiple pathways for lysine biosynthesis and multiple gene sets for arginine biosynthesis.

## Shikimate pathway, phosphoenolpyruvate + erythrose-4P => chorismate (module M00022, complete in this genome)
Step 1: Phosphoenolpyruvate + D-Erythrose 4-phosphate => 2-Dehydro-3-deoxy-D-arabino-heptonate 7-phosphate. Phosphoenolpyruvate + D-Erythrose 4-phosphate + H2O <=> 2-Dehydro-3-deoxy-D-arabino-heptonate 7-phosphate + Orthophosphate (R01826, EC 2.5.1.54). Catalysed by 3-deoxy-7-phosphoheptulonate synthase: M5005_Spy1297.
Step 2: 2-Dehydro-3-deoxy-D-arabino-heptonate 7-phosphate => 3-Dehydroquinate. 2-Dehydro-3-deoxy-D-arabino-heptonate 7-phosphate <=> 3-Dehydroquinate + Orthophosphate (R03083, EC 4.2.3.4). Catalysed by 3-dehydroquinate synthase: aroB (M5005_Spy1298).
Step 3: 3-Dehydroquinate => 3-Dehydroshikimate. 3-Dehydroquinate <=> 3-Dehydroshikimate + H2O (R03084, EC 4.2.1.10). Catalysed by 3-dehydroquinate dehydratase I: aroD (M5005_Spy0624).
Step 4: 3-Dehydroshikimate => Shikimate. Shikimate + NADP+ <=> 3-Dehydroshikimate + NADPH + H+ (R02413, EC 1.1.1.25). Catalysed by shikimate dehydrogenase: aroE.2 (M5005_Spy0441).
Step 5: Shikimate => Shikimate 3-phosphate. ATP + Shikimate <=> ADP + Shikimate 3-phosphate (R02412, EC 2.7.1.71). Catalysed by shikimate kinase: aroK (M5005_Spy1100).
Step 6: Shikimate 3-phosphate => 5-O-(1-Carboxyvinyl)-3-phosphoshikimate. Phosphoenolpyruvate + Shikimate 3-phosphate <=> Orthophosphate + 5-O-(1-Carboxyvinyl)-3-phosphoshikimate (R03460, EC 2.5.1.19). Catalysed by 3-phosphoshikimate 1-carboxyvinyltransferase: M5005_Spy1101.
Step 7: 5-O-(1-Carboxyvinyl)-3-phosphoshikimate => Chorismate. 5-O-(1-Carboxyvinyl)-3-phosphoshikimate <=> Chorismate + Orthophosphate (R01714, EC 4.2.3.5). Catalysed by chorismate synthase: aroF (M5005_Spy0625).

## Glycolysis, core module involving three-carbon compounds (module M00002, complete in this genome)
Step 1: Glycerone phosphate <=> D-Glyceraldehyde 3-phosphate. D-Glyceraldehyde 3-phosphate <=> Glycerone phosphate (R01015, EC 5.3.1.1). Catalysed by triosephosphate isomerase (TIM): tpi (M5005_Spy0509).
Step 2: D-Glyceraldehyde 3-phosphate <=> 3-Phospho-D-glyceroyl phosphate. D-Glyceraldehyde 3-phosphate + Orthophosphate + NAD+ <=> 3-Phospho-D-glyceroyl phosphate + NADH + H+ (R01061, EC 1.2.1.12). Catalysed by glyceraldehyde 3-phosphate dehydrogenase (phosphorylating): plr (M5005_Spy0233).
Step 3: 3-Phospho-D-glyceroyl phosphate <=> 3-Phospho-D-glycerate. ATP + 3-Phospho-D-glycerate <=> ADP + 3-Phospho-D-glyceroyl phosphate (R01512, EC 2.7.2.3). Catalysed by phosphoglycerate kinase: pgk (M5005_Spy1599).
Step 4: 3-Phospho-D-glycerate <=> 2-Phospho-D-glycerate. 2-Phospho-D-glycerate <=> 3-Phospho-D-glycerate (R01518, EC 5.4.2.11). Catalysed by 2,3-bisphosphoglycerate-dependent phosphoglycerate mutase: gpmA (M5005_Spy1164).
Step 5: 2-Phospho-D-glycerate <=> Phosphoenolpyruvate. 2-Phospho-D-glycerate <=> Phosphoenolpyruvate + H2O (R00658, EC 4.2.1.11). Catalysed by enolase 1/2/3: eno (M5005_Spy0556).
Step 6: Phosphoenolpyruvate => Pyruvate. ATP + Pyruvate <=> ADP + Phosphoenolpyruvate (R00200, EC 2.7.1.40). Catalysed by pyruvate kinase: pyk (M5005_Spy0988).

## Pentose phosphate pathway, non-oxidative phase, fructose-6P => ribose-5P (module M00007, complete in this genome)
Step 1: D-Fructose 6-phosphate + D-Glyceraldehyde 3-phosphate <=> D-Erythrose 4-phosphate + D-Xylulose 5-phosphate (R01067, EC 2.2.1.1). Catalysed by transketolase: tkt (M5005_Spy1375).
Step 2: D-Erythrose 4-phosphate + D-Fructose 6-phosphate <=> Sedoheptulose 7-phosphate + D-Glyceraldehyde 3-phosphate. Sedoheptulose 7-phosphate + D-Glyceraldehyde 3-phosphate <=> D-Erythrose 4-phosphate + D-Fructose 6-phosphate (R08575, EC 2.2.1.2). Catalysed by transaldolase: M5005_Spy1376, M5005_Spy1661.
Step 3: Sedoheptulose 7-phosphate + D-Glyceraldehyde 3-phosphate <=> D-Ribose 5-phosphate + D-Xylulose 5-phosphate (R01641, EC 2.2.1.1). Catalysed by transketolase: tkt.
Step 4: D-Xylulose 5-phosphate <=> D-Ribulose 5-phosphate. D-Ribulose 5-phosphate <=> D-Xylulose 5-phosphate (R01529, EC 5.1.3.1). Catalysed by ribulose-phosphate 3-epimerase: rpe (M5005_Spy0224).
Step 5: D-Ribulose 5-phosphate <=> D-Ribose 5-phosphate. D-Ribose 5-phosphate <=> D-Ribulose 5-phosphate (R01056, EC 5.3.1.6). Catalysed by ribose 5-phosphate isomerase A: rpiA (M5005_Spy0695).

## Proline biosynthesis, glutamate => proline (module M00015, complete in this genome)
Step 1: L-Glutamate => L-Glutamyl 5-phosphate. ATP + L-Glutamate <=> ADP + L-Glutamyl 5-phosphate (R00239, EC 2.7.2.11). Catalysed by glutamate 5-kinase: M5005_Spy1371.
Step 2: L-Glutamyl 5-phosphate => L-Glutamate 5-semialdehyde. L-Glutamate 5-semialdehyde + Orthophosphate + NADP+ <=> L-Glutamyl 5-phosphate + NADPH + H+ (R03313, EC 1.2.1.41). Catalysed by glutamate-5-semialdehyde dehydrogenase: proA (M5005_Spy1370).
Step 3: L-Glutamate 5-semialdehyde => (S)-1-Pyrroline-5-carboxylate. L-Glutamate 5-semialdehyde <=> (S)-1-Pyrroline-5-carboxylate + H2O (R03314). Non-enzymatic.
Step 4: (S)-1-Pyrroline-5-carboxylate => L-Proline. L-Proline + NADP+ <=> (S)-1-Pyrroline-5-carboxylate + NADPH + H+ (R01251, EC 1.5.1.2). Catalysed by pyrroline-5-carboxylate reductase: proC (M5005_Spy0096).

## Cysteine biosynthesis, serine => cysteine (module M00021, complete in this genome)
Step 1: L-Serine => O-Acetyl-L-serine. L-Serine + Acetyl-CoA <=> O-Acetyl-L-serine + CoA (R00586, EC 2.3.1.30). Catalysed by serine O-acetyltransferase: cysE (M5005_Spy1658).
Step 2: O-Acetyl-L-serine + Hydrogen sulfide => L-Cysteine. O-Acetyl-L-serine + Hydrogen sulfide <=> L-Cysteine + Acetate (R00897, EC 2.5.1.47). Catalysed by cysteine synthase: cysM (M5005_Spy1329).

## Cysteine biosynthesis, methionine => cysteine (module M00609, partly present)
Step 1: L-Methionine => S-Adenosyl-L-methionine. Orthophosphate + Diphosphate + S-Adenosyl-L-methionine <=> ATP + L-Methionine + H2O (R00177, EC 2.5.1.6). Catalysed by S-adenosylmethionine synthetase: metK1 (M5005_Spy0445), metK2 (M5005_Spy1108).
Step 2: S-Adenosyl-L-methionine => S-Adenosyl-L-homocysteine. Reaction R10404. No gene is listed for this step.
Step 3: S-Adenosyl-L-homocysteine => S-Ribosyl-L-homocysteine. S-Adenosyl-L-homocysteine + H2O <=> S-Ribosyl-L-homocysteine + Adenine (R00194, EC 3.2.2.9). Catalysed by adenosylhomocysteine nucleosidase: pfs (M5005_Spy0365).
Step 4: S-Ribosyl-L-homocysteine => L-Homocysteine. S-Ribosyl-L-homocysteine <=> (S)-4,5-Dihydroxypentane-2,3-dione + L-Homocysteine (R01291, EC 4.4.1.21). Catalysed by S-ribosylhomocysteine lyase: luxS (M5005_Spy1349).
Step 5: L-Homocysteine => L-Cystathionine. Reaction R10305. No gene is listed for this step.
Step 6: L-Cystathionine => L-Cysteine. Reaction R01001. No gene is listed for this step.

## Formaldehyde assimilation, ribulose monophosphate pathway (module M00345, partly present)
Step 1: D-Ribulose 5-phosphate + Formaldehyde <=> D-arabino-Hex-3-ulose 6-phosphate. Reaction R05338. No gene is listed for this step.
Step 2: D-arabino-Hex-3-ulose 6-phosphate <=> D-Fructose 6-phosphate. Reaction R05339. No gene is listed for this step.
Step 3: D-Fructose 6-phosphate <=> D-Fructose 1,6-bisphosphate. ATP + D-Fructose 6-phosphate <=> ADP + D-Fructose 1,6-bisphosphate (R00756, EC 2.7.1.11). Catalysed by 6-phosphofructokinase 1: pfk (M5005_Spy0989).
Step 4: D-Fructose 1,6-bisphosphate <=> D-Glyceraldehyde 3-phosphate. D-Fructose 1,6-bisphosphate <=> Glycerone phosphate + D-Glyceraldehyde 3-phosphate (R01068, EC 4.1.2.13). Catalysed by fructose-bisphosphate aldolase, class II: fba (M5005_Spy1607).

## Further reactions
3-Methyl-2-oxobutanoic acid <=> L-Valine. L-Valine + 2-Oxoglutarate <=> 3-Methyl-2-oxobutanoic acid + L-Glutamate (R01214, EC 2.6.1.42). Catalysed by branched-chain amino acid aminotransferase: bcaT (M5005_Spy0713).
(S)-3-Methyl-2-oxopentanoic acid <=> L-Isoleucine. L-Isoleucine + 2-Oxoglutarate <=> (S)-3-Methyl-2-oxopentanoic acid + L-Glutamate (R02199, EC 2.6.1.42). Catalysed by branched-chain amino acid aminotransferase: bcaT.
L-Cystathionine => L-Homocysteine. L-Cystathionine + H2O <=> L-Homocysteine + Ammonia + Pyruvate (R01286, EC 4.4.1.13). Catalysed by cysteine-S-conjugate beta-lyase: metB (M5005_Spy0146).
Chorismate => Anthranilate. Chorismate + Ammonia <=> Anthranilate + Pyruvate + H2O (R00985, EC 4.1.3.27). Catalysed by anthranilate synthase component II: trpG (M5005_Spy1698).
Chorismate => Anthranilate. Chorismate + L-Glutamine <=> Anthranilate + Pyruvate + L-Glutamate (R00986, EC 4.1.3.27). Catalysed by anthranilate synthase component II: trpG.
Carbamoyl phosphate + L-Ornithine => L-Citrulline. Carbamoyl phosphate + L-Ornithine <=> Orthophosphate + L-Citrulline (R01398, EC 2.1.3.3). Catalysed by ornithine carbamoyltransferase: arcB (M5005_Spy1273).
Chorismate <=> Prephenate (R01715, EC 5.4.99.5). Catalysed by chorismate mutase: M5005_Spy0549.
D-Ribose 5-phosphate => 5-Phospho-alpha-D-ribose 1-diphosphate. ATP + D-Ribose 5-phosphate <=> AMP + 5-Phospho-alpha-D-ribose 1-diphosphate (R01049, EC 2.7.6.1). Catalysed by ribose-phosphate pyrophosphokinase: prsA.2 (M5005_Spy0018), M5005_Spy0845.
L-Aspartate => L-Asparagine. ATP + L-Aspartate + Ammonia <=> AMP + Diphosphate + L-Asparagine (R00483, EC 6.3.1.1). Catalysed by aspartate--ammonia ligase: asnA (M5005_Spy1269).
L-Glutamate => L-Glutamine. ATP + L-Glutamate + Ammonia <=> ADP + Orthophosphate + L-Glutamine (R00253, EC 6.3.1.2). Catalysed by glutamine synthetase: glnA (M5005_Spy1596).
Glycine <=> L-Serine. 5,10-Methylenetetrahydrofolate + Glycine + H2O <=> Tetrahydrofolate + L-Serine (R00945, EC 2.1.2.1). Catalysed by glycine hydroxymethyltransferase: glyA (M5005_Spy0867).
L-Serine => Pyruvate. L-Serine <=> Pyruvate + Ammonia (R00220, EC 4.3.1.17). Catalysed by L-serine dehydratase: sdhB (M5005_Spy1841), sdhA (M5005_Spy1842).
2-Oxoglutarate <=> L-Glutamate. L-Alanine + 2-Oxoglutarate <=> Pyruvate + L-Glutamate (R00258, EC 2.6.1.2). Catalysed by alanine-synthesizing transaminase: M5005_Spy1513.
(S)-1-Pyrroline-5-carboxylate => L-Proline. L-Proline + NAD+ <=> (S)-1-Pyrroline-5-carboxylate + NADH + H+ (R01248, EC 1.5.1.2). Catalysed by pyrroline-5-carboxylate reductase: proC.
O-Phospho-L-serine => L-Cysteine. O-Phospho-L-serine + Hydrogen sulfide <=> L-Cysteine + Orthophosphate (R07274, EC 2.5.1.47). Catalysed by cysteine synthase: cysM.
L-Leucine <=> 4-Methyl-2-oxopentanoate. L-Leucine + 2-Oxoglutarate <=> 4-Methyl-2-oxopentanoate + L-Glutamate (R01090, EC 2.6.1.42). Catalysed by branched-chain amino acid aminotransferase: bcaT.

## Modules complete in this genome
Cysteine biosynthesis, serine => cysteine (M00021)
Shikimate pathway, phosphoenolpyruvate + erythrose-4P => chorismate (M00022)
Glycolysis, core module involving three-carbon compounds (M00002)
PRPP biosynthesis, ribose-5P => PRPP (M00005)
Pentose phosphate pathway, non-oxidative phase, fructose-6P => ribose-5P (M00007)
Proline biosynthesis, glutamate => proline (M00015)
